Pathway: RNA polymerase - Escherichia coli K-12 MG1655
KEGG pathway eco03020
Organism: Escherichia coli K-12 MG1655 (Prokaryotes > Bacteria > Enterobacteria > Escherichia)
Class: Genetic Information Processing > Transcription

## Genes
  rpoB (b3987): RNA polymerase subunit beta [K03043; EC 2.7.7.6]
  rpoC (b3988): RNA polymerase subunit beta' [K03046; EC 2.7.7.6]
  rpoA (b3295): RNA polymerase subunit alpha [K03040; EC 2.7.7.6]
  rpoZ (b3649): RNA polymerase subunit omega [K03060; EC 2.7.7.6]

## References
  Zhang G et al. Crystal structure of Thermus aquaticus core RNA polymerase at 3.3 A resolution. Cell 98:811-824 (1999) doi:10.1016/S0092-8674(00)81515-9
  Cramer P et al. Architecture of RNA polymerase II and implications for the transcription mechanism. Science 288:640-649 (2000) doi:10.1126/science.288.5466.640
  Hirata A and Murakami KS. Archaeal RNA polymerase. Curr Opin Struct Biol 19:724-31 (2009) doi:10.1016/j.sbi.2009.10.006
  Cramer P et al. Structure of eukaryotic RNA polymerases. Annu Rev Biophys 37:337-52 (2008) doi:10.1146/annurev.biophys.37.032807.130008
  Hillen HS et al. Structural Basis of Poxvirus Transcription: Transcribing and Capping Vaccinia Complexes. Cell 179:1525-1536.e12 (2019) doi:10.1016/j.cell.2019.11.023
